model_Cauris2020 (icakin/Candidas): Chloroalkane and chloroalkene degradation
Organism: an organism or community that the file does not name
6 reactions and 7 genes.

1. cis-3-Chloro-2-propene-1-ol + NAD+ <=> cis-3-Chloroallyl aldehyde + NADH + H+, EC 1.1.1.1
   C06612_cis-3-Chloro-2-propene-1-ol + C00003_NAD+ ⇌ C00004_NADH + C00080_H+ + C16348_cis-3-Chloroallyl aldehyde  (cytoplasmic)
   Genes: XP_025340682.1 or XP_025340730.1 or XP_025341281.1 or XP_025341719.1

2. Chloroacetaldehyde + NAD+ + H2O <=> Chloroacetic acid + NADH + H+, EC 1.2.1.3
   C00003_NAD+ + C06754_Chloroacetaldehyde + C00001 ⇌ C06755_Chloroacetic acid + C00004_NADH + C00080_H+  (cytoplasmic)
   Genes: XP_025340335.1 or XP_025343288.1 or XP_025343693.1

3. trans-3-Chloro-2-propene-1-ol + NAD+ <=> trans-3-Chloroallyl aldehyde + NADH + H+, EC 1.1.1.1
   C06611_trans-3-Chloro-2-propene-1-ol + C00003_NAD+ ⇌ C00004_NADH + C00080_H+ + C06613_trans-3-Chloroallyl aldehyde  (cytoplasmic)
   Genes: XP_025340682.1 or XP_025340730.1 or XP_025341281.1 or XP_025341719.1

4. cis-3-Chloroallyl aldehyde + H2O <=> cis-3-Chloroacrylic acid + 2 H+, EC 1.2.1.3
   C16348_cis-3-Chloroallyl aldehyde + C00001 ⇌ 2 C00080_H+ + C06615_cis-3-Chloroacrylic acid  (cytoplasmic)
   Genes: XP_025340335.1 or XP_025343288.1 or XP_025343693.1

5. trans-3-Chloroallyl aldehyde + H2O <=> trans-3-Chloroacrylic acid + 2 H+, EC 2.3.1.16
   C06613_trans-3-Chloroallyl aldehyde + C00001 ⇌ C06614_trans-3-Chloroacrylic acid + 2 C00080_H+  (cytoplasmic)
   Genes: XP_025340335.1 or XP_025343288.1 or XP_025343693.1

6. Ethylene oxide + H2O <=> Ethylene glycol, EC 3.3.2.10
   C06548_Ethylene oxide + C00001 ⇌ C01380_Ethylene glycol  (cytoplasmic)